One subsystem of Generated from BioCyc Pathway/Genome Database (bernardnguyen/RetSynth), a genome-scale metabolic model of an organism or community that the file does not name: 11 reactions and 1 gene.

- (S)-lactate + 2 an oxidized CycA1 cytochrome => pyruvate + 2 a reduced CycA1 cytochrome + 2 H+ in the CCO-CYTOSOL. L-LACTATE-DEHYDROGENASE-CYTOCHROME-RXN-L-LACTATE/Oxidized-CycA1-cytochromes//PYRUVATE/Reduced-CycA1-cytochromes/PROTON.80. (EC 1.1.2.3), encoded by YML054C.
- (S)-lactate + 2 an oxidized Cyc1 cytochrome => pyruvate + 2 a reduced Cyc1 cytochrome + 2 H+ in the CCO-CYTOSOL. L-LACTATE-DEHYDROGENASE-CYTOCHROME-RXN-L-LACTATE/Oxidized-Cyc1-cytochromes//PYRUVATE/Reduced-Cyc1-cytochromes/PROTON.78. (EC 1.1.2.3), encoded by YML054C.
- (S)-lactate + 2 an oxidized cytochrome cL => pyruvate + 2 a reduced cytochrome cL + 2 H+ in the CCO-CYTOSOL. L-LACTATE-DEHYDROGENASE-CYTOCHROME-RXN-L-LACTATE/Cytochromes-CL-Ox//PYRUVATE/Cytochromes-CL-Red/PROTON.64. (EC 1.1.2.3), encoded by YML054C.
- (S)-lactate + 2 an oxidized cytochrome c-553 => pyruvate + 2 a reduced cytochrome c-553 + 2 H+ in the CCO-CYTOSOL. L-LACTATE-DEHYDROGENASE-CYTOCHROME-RXN-L-LACTATE/Oxidized-cytochromes-c553//PYRUVATE/Reduced-cytochromes-c553/PROTON.78. (EC 1.1.2.3), encoded by YML054C.
- (S)-lactate + 2 an oxidized cytochrome c554 => pyruvate + 2 a reduced cytochrome c554 + 2 H+ in the CCO-CYTOSOL. L-LACTATE-DEHYDROGENASE-CYTOCHROME-RXN-L-LACTATE/Cytochromes-C554-Ox//PYRUVATE/Cytochromes-C554-Red/PROTON.68. (EC 1.1.2.3), encoded by YML054C.
- (S)-lactate + 2 an oxidized cytochrome c3 => pyruvate + 2 a reduced cytochrome c3 + 2 H+ in the CCO-CYTOSOL. L-LACTATE-DEHYDROGENASE-CYTOCHROME-RXN-L-LACTATE/Cytochromes-c3-Oxidized//PYRUVATE/Cytochromes-c3-Reduced/PROTON.74. (EC 1.1.2.3), encoded by YML054C.
- (S)-lactate + 2 an oxidized cytochrome c551 => pyruvate + 2 a reduced cytochrome c551 + 2 H+ in the CCO-CYTOSOL. L-LACTATE-DEHYDROGENASE-CYTOCHROME-RXN-L-LACTATE/Oxidized-cytochromes-c551//PYRUVATE/Reduced-cytochromes-c551/PROTON.78. (EC 1.1.2.3), encoded by YML054C.
- (S)-lactate + 2 an oxidized cytochrome c552 => pyruvate + 2 a reduced cytochrome c552 + 2 H+ in the CCO-CYTOSOL. L-LACTATE-DEHYDROGENASE-CYTOCHROME-RXN-L-LACTATE/Cytochromes-C552-Ox//PYRUVATE/Cytochromes-C552-Red/PROTON.68. (EC 1.1.2.3), encoded by YML054C.
- (S)-lactate + 2 an oxidized cytochrome c2 => pyruvate + 2 a reduced cytochrome c2 + 2 H+ in the CCO-CYTOSOL. L-LACTATE-DEHYDROGENASE-CYTOCHROME-RXN-L-LACTATE/Oxidized-cytochromes-c2//PYRUVATE/Reduced-cytochromes-c2/PROTON.74. (EC 1.1.2.3), encoded by YML054C.
- (S)-lactate + 2 an oxidized cytochrome c4 => pyruvate + 2 a reduced cytochrome c4 + 2 H+ in the CCO-CYTOSOL. L-LACTATE-DEHYDROGENASE-CYTOCHROME-RXN-L-LACTATE/Oxidized-cytochromes-C4//PYRUVATE/Reduced-cytochromes-C4/PROTON.74. (EC 1.1.2.3), encoded by YML054C.
- (S)-lactate + 2 an oxidized c-type cytochrome => pyruvate + 2 a reduced c-type cytochrome + 2 H+ in the CCO-CYTOSOL. (S)-lactate:ferricytochrome-c 2-oxidoreductase (EC 1.1.2.3), encoded by YML054C.

Subsystem: methylglyoxal degradation V